# De Novo Triacylglycerol Biosynthesis TG(20:5(5Z,8Z,11Z,14Z,17Z)/22:4(7Z,10Z,13Z,16Z)/22:6(4Z,7Z,10Z,13Z,16Z,19Z)) (SMP0076968, PW077984)

Organism: Bos taurus
Category: Metabolic

## Summary
A triglyceride (TG, triacylglycerol, TAG, or triacylglyceride) is an ester derived from glycerol and three fatty acids. Triglycerides are the main constituents of body fat in humans and other animals, as well as vegetable fat. They are also present in the blood to enable the bidirectional transference of adipose fat and blood glucose from the liver, and are a major component of human skin oils (Wikipedia). De novo biosynthesis of triglycerides is also known as the phosphatidic acid pathway, and it is mainly associated with the liver and adipose tissue. All membrane-localized enzymes are coloured dark green in the image. First, dihydroxyacetone phosphate (or glycerone phosphate) from glycolysis is used by the cytosolic enzyme glycerol-3-phosphate dehydrogenase [NAD(+)] to synthesize sn-glycerol 3-phosphate. Second, the mitochondrial outer membrane enzyme glycerol-3-phosphate acyltransferase esterifies an acyl-group to the sn-1 position of sn-glycerol 3-phosphate to form 1-acyl-sn-glycerol 3-phosphate (lysophosphatidic acid or LPA). The next three steps are localized to the endoplasmic reticulum membrane. The enzyme 1-acyl-sn-glycerol-3-phosphate acyltransferase converts LPA into phosphatidic acid (1,2-diacyl-sn-glycerol 3-phosphate) by esterifying an acyl-group to the sn-2 position of the glycerol backbone. Next, magnesium-dependent phosphatidate phosphatase catalyzes the conversion of phosphatidic acid into diacylglycerol. Last, the enzyme diacylglycerol O-acyltransferase synthesizes triacylglycerol from diacylglycerol and a fatty acyl-CoA.

## Reactions and transport
1. NADH + Dihydroxyacetone phosphate + Hydrogen Ion => NAD + Glycerol 3-phosphate; enzyme: Glycerol-3-phosphate dehydrogenase [NAD(+)], cytoplasmic (GPD1)
2. Eicosapentaenoyl-CoA + Glycerol 3-phosphate => Coenzyme A + LPA(20:5(5Z,8Z,11Z,14Z,17Z)/0:0); enzyme: Dihydroxyacetone phosphate acyltransferase (GNPAT)
3. Transport: LPA(20:5(5Z,8Z,11Z,14Z,17Z)/0:0) [Mitochondrial Outer Membrane] => LPA(20:5(5Z,8Z,11Z,14Z,17Z)/0:0) [Endoplasmic Reticulum Membrane]
4. Adrenoyl-CoA + LPA(20:5(5Z,8Z,11Z,14Z,17Z)/0:0) => Coenzyme A + PA(20:5(5Z,8Z,11Z,14Z,17Z)/22:4(7Z,10Z,13Z,16Z)); enzyme: 1-acyl-sn-glycerol-3-phosphate acyltransferase alpha (AGPAT1)
5. Water + PA(20:5(5Z,8Z,11Z,14Z,17Z)/22:4(7Z,10Z,13Z,16Z)) => DG(20:5(5Z,8Z,11Z,14Z,17Z)/22:4(7Z,10Z,13Z,16Z)/0:0) + Phosphate; enzyme: Lipin 1 (LPIN1)
6. Docosahexaenoyl-CoA + DG(20:5(5Z,8Z,11Z,14Z,17Z)/22:4(7Z,10Z,13Z,16Z)/0:0) => Coenzyme A + TG(20:5(5Z,8Z,11Z,14Z,17Z)/22:4(7Z,10Z,13Z,16Z)/22:6(4Z,7Z,10Z,13Z,16Z,19Z)); enzyme: Diacylglycerol O-acyltransferase 1 (DGAT1)

## Linked pathways
Glycolysis via Dihydroxyacetone phosphate

## Proteins
Glycerol-3-phosphate dehydrogenase [NAD(+)], cytoplasmic (GPD1, Q5EA88); Dihydroxyacetone phosphate acyltransferase (GNPAT, A4IF87); Lipin 1 (LPIN1, E1BPE8); Diacylglycerol O-acyltransferase 1 (DGAT1, Q8MK44); 1-acyl-sn-glycerol-3-phosphate acyltransferase alpha (AGPAT1, Q95JH2)

## Metabolites
Adrenoyl-CoA; Coenzyme A; DG(20:5(5Z,8Z,11Z,14Z,17Z)/22:4(7Z,10Z,13Z,16Z)/0:0); Dihydroxyacetone phosphate; Docosahexaenoyl-CoA; Eicosapentaenoyl-CoA; Glycerol 3-phosphate; Hydrogen Ion; LPA(20:5(5Z,8Z,11Z,14Z,17Z)/0:0); NAD; NADH; PA(20:5(5Z,8Z,11Z,14Z,17Z)/22:4(7Z,10Z,13Z,16Z)); Phosphate; TG(20:5(5Z,8Z,11Z,14Z,17Z)/22:4(7Z,10Z,13Z,16Z)/22:6(4Z,7Z,10Z,13Z,16Z,19Z)); Water